One subsystem of ecModel_batch (SysBioChalmers/EnzymeConstrained_humanModels), a genome-scale metabolic model of Homo sapiens: 441 reactions and 51 genes (part 3 of 3).

261. (No1)
   4.1459e-07 prot_Q96SL4 [extracellular] + pmet_HMR_1049 [endoplasmic reticulum] → hepoxilin A3 [endoplasmic reticulum]
   Genes: GPX7

262. (No1)
   H2O [endoplasmic reticulum] + hepoxilin A3 [endoplasmic reticulum] + 0.00020745 prot_P07099 [extracellular] → trioxilin A3 [endoplasmic reticulum]
   Genes: EPHX1

263. (reversible) (No1)
   trioxilin A3 [endoplasmic reticulum] + 0.00020745 prot_P07099 [extracellular] → H2O [endoplasmic reticulum] + hepoxilin A3 [endoplasmic reticulum]
   Genes: EPHX1

264. (No1)
   H+ [endoplasmic reticulum] + hepoxilin A3 [endoplasmic reticulum] + NADPH [endoplasmic reticulum] + O2 [endoplasmic reticulum] + 0.0006065 prot_Q9HBI6 [extracellular] → 20-OH-hepoxilin A3 [endoplasmic reticulum] + H2O [endoplasmic reticulum] + NADP+ [endoplasmic reticulum]
   Genes: CYP4F11

265. (reversible) (arm)
   hepoxilin A3 → pmet_HMR_1049_REV  (endoplasmic reticulum)
   Genes: GPX7 or PRDX6 or GPX4 or GPX2 or GPX1

266. (reversible) (No1)
   4.1459e-07 prot_Q96SL4 [extracellular] + pmet_HMR_1049_REV [endoplasmic reticulum] → 12(S)-HPETE [endoplasmic reticulum]
   Genes: GPX7

267. (reversible) (No2)
   1.3275e-08 prot_P30041 [extracellular] + pmet_HMR_1049_REV [endoplasmic reticulum] → 12(S)-HPETE [endoplasmic reticulum]
   Genes: PRDX6

268. (reversible) (No3)
   3.0525e-06 prot_P36969 [extracellular] + pmet_HMR_1049_REV [endoplasmic reticulum] → 12(S)-HPETE [endoplasmic reticulum]
   Genes: GPX4

269. (reversible) (No4)
   4.1459e-07 prot_P18283 [extracellular] + pmet_HMR_1049_REV [endoplasmic reticulum] → 12(S)-HPETE [endoplasmic reticulum]
   Genes: GPX2

270. (reversible) (No5)
   4.1459e-07 prot_P07203 [extracellular] + pmet_HMR_1049_REV [endoplasmic reticulum] → 12(S)-HPETE [endoplasmic reticulum]
   Genes: GPX1

271. (No2)
   1.3275e-08 prot_P30041 [extracellular] + pmet_HMR_1049 [endoplasmic reticulum] → hepoxilin A3 [endoplasmic reticulum]
   Genes: PRDX6

272. (No3)
   3.0525e-06 prot_P36969 [extracellular] + pmet_HMR_1049 [endoplasmic reticulum] → hepoxilin A3 [endoplasmic reticulum]
   Genes: GPX4

273. (No4)
   4.1459e-07 prot_P18283 [extracellular] + pmet_HMR_1049 [endoplasmic reticulum] → hepoxilin A3 [endoplasmic reticulum]
   Genes: GPX2

274. (No5)
   4.1459e-07 prot_P07203 [extracellular] + pmet_HMR_1049 [endoplasmic reticulum] → hepoxilin A3 [endoplasmic reticulum]
   Genes: GPX1

275. (arm)
   arachidonyl-CoA + H2O → pmet_HMR_3015  (peroxisome)
   Genes: ACOT7 or PPT1 or PPT2 or EGFL8

276. (No1)
   8.4175e-07 prot_O00154 [extracellular] + pmet_HMR_3015 [peroxisome] → arachidonate [peroxisome] + CoA [peroxisome] + H+ [peroxisome]
   Genes: ACOT7

277. (No1)
   arachidonate [peroxisome] + H+ [peroxisome] + NADPH [peroxisome] + O2 [peroxisome] + 5.2659e-08 prot_P23219 [extracellular] → 15(R)-HETE [peroxisome] + H2O [peroxisome] + NADP+ [peroxisome]
   Genes: PTGS1

278. (No1)
   15(R)-HETE [peroxisome] + O2 [peroxisome] + 0.034722 prot_P09917 [extracellular] → (5S,6S)-epoxy-(15R)-hydroxy-ETE [peroxisome] + H2O [peroxisome]
   Genes: ALOX5

279. (No1)
   (5S,6S)-epoxy-(15R)-hydroxy-ETE [peroxisome] + H2O [peroxisome] + 0.00020745 prot_P07099 [extracellular] → 15-epi-lipoxin A4 [peroxisome]
   Genes: EPHX1

280. (reversible) (No1)
   15-epi-lipoxin A4 [peroxisome] + 0.00020745 prot_P07099 [extracellular] → (5S,6S)-epoxy-(15R)-hydroxy-ETE [peroxisome] + H2O [peroxisome]
   Genes: EPHX1

281. (No1)
   (5S,6S)-epoxy-(15R)-hydroxy-ETE [peroxisome] + H2O [peroxisome] + 0.00020745 prot_P07099 [extracellular] → 15-epi-lipoxin B4 [peroxisome]
   Genes: EPHX1

282. (reversible) (No1)
   15-epi-lipoxin B4 [peroxisome] + 0.00020745 prot_P07099 [extracellular] → (5S,6S)-epoxy-(15R)-hydroxy-ETE [peroxisome] + H2O [peroxisome]
   Genes: EPHX1

283. (No2)
   2.442e-05 prot_P50897 [extracellular] + pmet_HMR_3015 [peroxisome] → arachidonate [peroxisome] + CoA [peroxisome] + H+ [peroxisome]
   Genes: PPT1

284. (No3)
   1.5964e-07 prot_Q9UMR5 [extracellular] + pmet_HMR_3015 [peroxisome] → arachidonate [peroxisome] + CoA [peroxisome] + H+ [peroxisome]
   Genes: PPT2

285. (arm)
   5,12-DiHETE + NADP+ → pmet_HMR_0980  (cytosol)
   Genes: DHRS4 or CBR1 or CBR3

286. (No1)
   1.1431e-06 prot_Q9BTZ2 [extracellular] + pmet_HMR_0980 [cytosol] → 5-oxo-12-HETE [cytosol] + H+ [cytosol] + NADPH [cytosol]
   Genes: DHRS4

287. (reversible) (arm)
   5-oxo-12-HETE + H+ + NADPH → pmet_HMR_0980_REV  (cytosol)
   Genes: DHRS4 or CBR1 or CBR3

288. (reversible) (No1)
   1.5518e-06 prot_Q9BTZ2 [extracellular] + pmet_HMR_0980_REV [cytosol] → 5,12-DiHETE [cytosol] + NADP+ [cytosol]
   Genes: DHRS4

289. (No1)
   5,12-DiHETE [cytosol] + H+ [cytosol] + NADPH [cytosol] + O2 [cytosol] + 0.0006065 prot_Q9HBI6 [extracellular] → 5,12,20-TriHETE [cytosol] + H2O [cytosol] + NADP+ [cytosol]
   Genes: CYP4F11

290. (reversible) (No2)
   1.5518e-06 prot_P16152 [extracellular] + pmet_HMR_0980_REV [cytosol] → 5,12-DiHETE [cytosol] + NADP+ [cytosol]
   Genes: CBR1

291. (reversible) (No3)
   1.5518e-06 prot_O75828 [extracellular] + pmet_HMR_0980_REV [cytosol] → 5,12-DiHETE [cytosol] + NADP+ [cytosol]
   Genes: CBR3

292. Carbonyl Reductase (NADPH) (reversible) (arm)
   5-oxo-12-HETE + H+ + NADPH → pmet_RE3470C_REV  (cytosol)
   Genes: CBR1 or CBR3

293. Carbonyl Reductase (NADPH) (reversible) (No1)
   1.5518e-06 prot_P16152 [extracellular] + pmet_RE3470C_REV [cytosol] → leukotriene B4 [cytosol] + NADP+ [cytosol]
   Genes: CBR1

294. Carbonyl Reductase (NADPH) (arm)
   leukotriene B4 + NADP+ → pmet_RE3470C  (cytosol)
   Genes: CBR1 or CBR3

295. Carbonyl Reductase (NADPH) (No1)
   1.1431e-06 prot_P16152 [extracellular] + pmet_RE3470C [cytosol] → 5-oxo-12-HETE [cytosol] + H+ [cytosol] + NADPH [cytosol]
   Genes: CBR1

296. Carbonyl Reductase (NADPH) (No2)
   1.1431e-06 prot_O75828 [extracellular] + pmet_RE3470C [cytosol] → 5-oxo-12-HETE [cytosol] + H+ [cytosol] + NADPH [cytosol]
   Genes: CBR3

297. Carbonyl Reductase (NADPH) (reversible) (No2)
   1.5518e-06 prot_O75828 [extracellular] + pmet_RE3470C_REV [cytosol] → leukotriene B4 [cytosol] + NADP+ [cytosol]
   Genes: CBR3

298. (No2)
   1.1431e-06 prot_P16152 [extracellular] + pmet_HMR_0980 [cytosol] → 5-oxo-12-HETE [cytosol] + H+ [cytosol] + NADPH [cytosol]
   Genes: CBR1

299. (No3)
   1.1431e-06 prot_O75828 [extracellular] + pmet_HMR_0980 [cytosol] → 5-oxo-12-HETE [cytosol] + H+ [cytosol] + NADPH [cytosol]
   Genes: CBR3

300. (arm)
   15(S)-HPETE → pmet_HMR_0991  (cytosol)
   Genes: CYP2D6 or CYP1A1 or CYP4F11

301. (No1)
   2.2694e-06 prot_P10635 [extracellular] + pmet_HMR_0991 [cytosol] → 15H-11,12-EETA [cytosol]
   Genes: CYP2D6

302. (reversible) (arm)
   15H-11,12-EETA → pmet_HMR_0991_REV  (cytosol)
   Genes: CYP2D6 or CYP1A1 or CYP4F11

303. (reversible) (No1)
   2.2694e-06 prot_P10635 [extracellular] + pmet_HMR_0991_REV [cytosol] → 15(S)-HPETE [cytosol]
   Genes: CYP2D6

304. (reversible) (arm)
   15(S)-HPETE → pmet_HMR_0993_REV  (cytosol)
   Genes: CYP2D6 or CYP1A1 or CYP4F11

305. (reversible) (No1)
   2.2694e-06 prot_P10635 [extracellular] + pmet_HMR_0993_REV [cytosol] → 11h-14,15-EETA [cytosol]
   Genes: CYP2D6

306. (arm)
   11h-14,15-EETA → pmet_HMR_0993  (cytosol)
   Genes: CYP2D6 or CYP1A1 or CYP4F11

307. (No1)
   2.2694e-06 prot_P10635 [extracellular] + pmet_HMR_0993 [cytosol] → 15(S)-HPETE [cytosol]
   Genes: CYP2D6

308. (No2)
   2.2694e-06 prot_P04798 [extracellular] + pmet_HMR_0993 [cytosol] → 15(S)-HPETE [cytosol]
   Genes: CYP1A1

309. (No3)
   6.5669e-06 prot_Q9HBI6 [extracellular] + pmet_HMR_0993 [cytosol] → 15(S)-HPETE [cytosol]
   Genes: CYP4F11

310. (reversible) (arm)
   11h-14,15-EETA + H2O → pmet_HMR_0994_REV  (cytosol)
   Genes: CYP2D6 or CYP1A1 or CYP4F11

311. (reversible) (No1)
   2.2694e-06 prot_P10635 [extracellular] + pmet_HMR_0994_REV [cytosol] → 11,14,15-THETA [cytosol]
   Genes: CYP2D6

312. (arm)
   11,14,15-THETA → pmet_HMR_0994  (cytosol)
   Genes: CYP2D6 or CYP1A1 or CYP4F11

313. (No1)
   2.2694e-06 prot_P10635 [extracellular] + pmet_HMR_0994 [cytosol] → 11h-14,15-EETA [cytosol] + H2O [cytosol]
   Genes: CYP2D6

314. (No2)
   2.2694e-06 prot_P04798 [extracellular] + pmet_HMR_0994 [cytosol] → 11h-14,15-EETA [cytosol] + H2O [cytosol]
   Genes: CYP1A1

315. (No3)
   6.5669e-06 prot_Q9HBI6 [extracellular] + pmet_HMR_0994 [cytosol] → 11h-14,15-EETA [cytosol] + H2O [cytosol]
   Genes: CYP4F11

316. (reversible) (No2)
   2.2694e-06 prot_P04798 [extracellular] + pmet_HMR_0994_REV [cytosol] → 11,14,15-THETA [cytosol]
   Genes: CYP1A1

317. (reversible) (No3)
   6.5669e-06 prot_Q9HBI6 [extracellular] + pmet_HMR_0994_REV [cytosol] → 11,14,15-THETA [cytosol]
   Genes: CYP4F11

318. (reversible) (No2)
   2.2694e-06 prot_P04798 [extracellular] + pmet_HMR_0993_REV [cytosol] → 11h-14,15-EETA [cytosol]
   Genes: CYP1A1

319. (reversible) (No3)
   6.5669e-06 prot_Q9HBI6 [extracellular] + pmet_HMR_0993_REV [cytosol] → 11h-14,15-EETA [cytosol]
   Genes: CYP4F11

320. (reversible) (No2)
   2.2694e-06 prot_P04798 [extracellular] + pmet_HMR_0991_REV [cytosol] → 15(S)-HPETE [cytosol]
   Genes: CYP1A1

321. (reversible) (No3)
   6.5669e-06 prot_Q9HBI6 [extracellular] + pmet_HMR_0991_REV [cytosol] → 15(S)-HPETE [cytosol]
   Genes: CYP4F11

322. (reversible) (arm)
   15H-11,12-EETA + H2O → pmet_HMR_0992_REV  (cytosol)
   Genes: CYP2D6 or CYP1A1 or CYP4F11

323. (reversible) (No1)
   2.2694e-06 prot_P10635 [extracellular] + pmet_HMR_0992_REV [cytosol] → 11,12,15-THETA [cytosol]
   Genes: CYP2D6

324. (arm)
   11,12,15-THETA → pmet_HMR_0992  (cytosol)
   Genes: CYP2D6 or CYP1A1 or CYP4F11

325. (No1)
   2.2694e-06 prot_P10635 [extracellular] + pmet_HMR_0992 [cytosol] → 15H-11,12-EETA [cytosol] + H2O [cytosol]
   Genes: CYP2D6

326. (No2)
   2.2694e-06 prot_P04798 [extracellular] + pmet_HMR_0992 [cytosol] → 15H-11,12-EETA [cytosol] + H2O [cytosol]
   Genes: CYP1A1

327. (No3)
   6.5669e-06 prot_Q9HBI6 [extracellular] + pmet_HMR_0992 [cytosol] → 15H-11,12-EETA [cytosol] + H2O [cytosol]
   Genes: CYP4F11

328. (reversible) (No2)
   2.2694e-06 prot_P04798 [extracellular] + pmet_HMR_0992_REV [cytosol] → 11,12,15-THETA [cytosol]
   Genes: CYP1A1

329. (reversible) (No3)
   6.5669e-06 prot_Q9HBI6 [extracellular] + pmet_HMR_0992_REV [cytosol] → 11,12,15-THETA [cytosol]
   Genes: CYP4F11

330. (No2)
   2.2694e-06 prot_P04798 [extracellular] + pmet_HMR_0991 [cytosol] → 15H-11,12-EETA [cytosol]
   Genes: CYP1A1

331. (No3)
   6.5669e-06 prot_Q9HBI6 [extracellular] + pmet_HMR_0991 [cytosol] → 15H-11,12-EETA [cytosol]
   Genes: CYP4F11

332. (No1)
   5,6-epoxytetraene [cytosol] + H2O [cytosol] + 0.00020745 prot_P07099 [extracellular] → lipoxin B4 [cytosol]
   Genes: EPHX1

333. (reversible) (No1)
   lipoxin B4 [cytosol] + 0.00020745 prot_P07099 [extracellular] → 5,6-epoxytetraene [cytosol] + H2O [cytosol]
   Genes: EPHX1

334. (No1)
   5,6-epoxytetraene [cytosol] + H2O [cytosol] + 0.00020745 prot_P07099 [extracellular] → lipoxin A4 [cytosol]
   Genes: EPHX1

335. (reversible) (No1)
   lipoxin A4 [cytosol] + 0.00020745 prot_P07099 [extracellular] → 5,6-epoxytetraene [cytosol] + H2O [cytosol]
   Genes: EPHX1

336. (No1)
   5,6-epoxytetraene [nucleus] + H2O [nucleus] + 0.00020745 prot_P07099 [extracellular] → lipoxin B4 [nucleus]
   Genes: EPHX1

337. (reversible) (No1)
   lipoxin B4 [nucleus] + 0.00020745 prot_P07099 [extracellular] → 5,6-epoxytetraene [nucleus] + H2O [nucleus]
   Genes: EPHX1

338. (No1)
   5,6-epoxytetraene [nucleus] + H2O [nucleus] + 0.00020745 prot_P07099 [extracellular] → lipoxin A4 [nucleus]
   Genes: EPHX1

339. (reversible) (No1)
   lipoxin A4 [nucleus] + 0.00020745 prot_P07099 [extracellular] → 5,6-epoxytetraene [nucleus] + H2O [nucleus]
   Genes: EPHX1

340. (No1)
   5,6-epoxytetraene [endoplasmic reticulum] + H2O [endoplasmic reticulum] + 0.00020745 prot_P07099 [extracellular] → lipoxin B4 [endoplasmic reticulum]
   Genes: EPHX1

341. (reversible) (No1)
   lipoxin B4 [endoplasmic reticulum] + 0.00020745 prot_P07099 [extracellular] → 5,6-epoxytetraene [endoplasmic reticulum] + H2O [endoplasmic reticulum]
   Genes: EPHX1

342. (No1)
   5,6-epoxytetraene [endoplasmic reticulum] + H2O [endoplasmic reticulum] + 0.00020745 prot_P07099 [extracellular] → lipoxin A4 [endoplasmic reticulum]
   Genes: EPHX1

343. (reversible) (No1)
   lipoxin A4 [endoplasmic reticulum] + 0.00020745 prot_P07099 [extracellular] → 5,6-epoxytetraene [endoplasmic reticulum] + H2O [endoplasmic reticulum]
   Genes: EPHX1

344. (No1)
   5,6-epoxytetraene [peroxisome] + H2O [peroxisome] + 0.00020745 prot_P07099 [extracellular] → lipoxin B4 [peroxisome]
   Genes: EPHX1

345. (reversible) (No1)
   lipoxin B4 [peroxisome] + 0.00020745 prot_P07099 [extracellular] → 5,6-epoxytetraene [peroxisome] + H2O [peroxisome]
   Genes: EPHX1

346. (No1)
   5,6-epoxytetraene [peroxisome] + H2O [peroxisome] + 0.00020745 prot_P07099 [extracellular] → lipoxin A4 [peroxisome]
   Genes: EPHX1

347. (reversible) (No1)
   lipoxin A4 [peroxisome] + 0.00020745 prot_P07099 [extracellular] → 5,6-epoxytetraene [peroxisome] + H2O [peroxisome]
   Genes: EPHX1

348. (No1)
   12(S)-HPETE [cytosol] + 2 GSH [cytosol] + 6.0386e-06 prot_P18054 [extracellular] → 12(S)-HETE [cytosol] + GSSG [cytosol] + H2O [cytosol]
   Genes: ALOX12

349. (No1)
   12(S)-HETE [cytosol] + H+ [cytosol] + NADPH [cytosol] + O2 [cytosol] + 0.0006065 prot_Q9HBI6 [extracellular] → 12,20-diHETE [cytosol] + H2O [cytosol] + NADP+ [cytosol]
   Genes: CYP4F11

350. (arm)
   12(S)-HETE + H+ + NADH → pmet_HMR_1074  (cytosol)
   Genes: PTGR1 or HSD17B12

351. (No1)
   pmet_HMR_1074 [cytosol] + 3.7037e-06 prot_Q14914 [extracellular] → 12-hetre [cytosol] + NAD+ [cytosol]
   Genes: PTGR1

352. (reversible) (arm)
   12-hetre + NAD+ → pmet_HMR_1074_REV  (cytosol)
   Genes: PTGR1 or HSD17B12

353. (reversible) (No1)
   0.00057249 prot_Q14914 [extracellular] + pmet_HMR_1074_REV [cytosol] → 12(S)-HETE [cytosol] + H+ [cytosol] + NADH [cytosol]
   Genes: PTGR1

354. (No1)
   12(S)-HETE [cytosol] + 2 H+ [cytosol] + O2 [cytosol] + 0.034722 prot_P09917 [extracellular] → H2O [cytosol] + leukotriene B4 [cytosol]
   Genes: ALOX5

355. (reversible) (No2)
   4.7893e-05 prot_Q53GQ0 [extracellular] + pmet_HMR_1074_REV [cytosol] → 12(S)-HETE [cytosol] + H+ [cytosol] + NADH [cytosol]
   Genes: HSD17B12

356. (No2)
   4.7893e-05 prot_Q53GQ0 [extracellular] + pmet_HMR_1074 [cytosol] → 12-hetre [cytosol] + NAD+ [cytosol]
   Genes: HSD17B12

357. (arm)
   12(S)-HPETE → pmet_HMR_1043  (cytosol)
   Genes: GPX7 or PRDX6 or GPX4 or GPX2 or GPX1

358. (No1)
   4.1459e-07 prot_Q96SL4 [extracellular] + pmet_HMR_1043 [cytosol] → hepoxilin A3 [cytosol]
   Genes: GPX7

359. (arm)
   GSH + hepoxilin A3 → pmet_HMR_1050  (cytosol)
   Genes: MGST1 or GSTP1 or MGST2 or GSTZ1 or GSTM1 or MGST3 or GSTO1 or GSTM4 or GSTA4 or GSTK1

360. (No1)
   2.0276e-07 prot_P10620 [extracellular] + pmet_HMR_1050 [cytosol] → hepoxilin A3-c [cytosol]
   Genes: MGST1

361. (reversible) (arm)
   hepoxilin A3-c → pmet_HMR_1050_REV  (cytosol)
   Genes: MGST1 or GSTP1 or MGST2 or GSTZ1 or GSTM1 or MGST3 or GSTO1 or GSTM4 or GSTA4 or GSTK1

362. (reversible) (No1)
   2.8935e-08 prot_P10620 [extracellular] + pmet_HMR_1050_REV [cytosol] → GSH [cytosol] + hepoxilin A3 [cytosol]
   Genes: MGST1

363. (No1)
   H2O [cytosol] + hepoxilin A3 [cytosol] + 0.00020745 prot_P07099 [extracellular] → trioxilin A3 [cytosol]
   Genes: EPHX1

364. (reversible) (No1)
   trioxilin A3 [cytosol] + 0.00020745 prot_P07099 [extracellular] → H2O [cytosol] + hepoxilin A3 [cytosol]
   Genes: EPHX1

365. (No1)
   H+ [cytosol] + hepoxilin A3 [cytosol] + NADPH [cytosol] + O2 [cytosol] + 0.0006065 prot_Q9HBI6 [extracellular] → 20-OH-hepoxilin A3 [cytosol] + H2O [cytosol] + NADP+ [cytosol]
   Genes: CYP4F11

366. (reversible) (arm)
   hepoxilin A3 → pmet_HMR_1043_REV  (cytosol)
   Genes: GPX7 or PRDX6 or GPX4 or GPX2 or GPX1

367. (reversible) (No1)
   4.1459e-07 prot_Q96SL4 [extracellular] + pmet_HMR_1043_REV [cytosol] → 12(S)-HPETE [cytosol]
   Genes: GPX7

368. (reversible) (No2)
   1.3275e-08 prot_P30041 [extracellular] + pmet_HMR_1043_REV [cytosol] → 12(S)-HPETE [cytosol]
   Genes: PRDX6

369. (reversible) (No3)
   3.0525e-06 prot_P36969 [extracellular] + pmet_HMR_1043_REV [cytosol] → 12(S)-HPETE [cytosol]
   Genes: GPX4

370. (reversible) (No4)
   4.1459e-07 prot_P18283 [extracellular] + pmet_HMR_1043_REV [cytosol] → 12(S)-HPETE [cytosol]
   Genes: GPX2

371. (reversible) (No5)
   4.1459e-07 prot_P07203 [extracellular] + pmet_HMR_1043_REV [cytosol] → 12(S)-HPETE [cytosol]
   Genes: GPX1

372. (reversible) (No2)
   2.8935e-08 prot_P09211 [extracellular] + pmet_HMR_1050_REV [cytosol] → GSH [cytosol] + hepoxilin A3 [cytosol]
   Genes: GSTP1

373. (reversible) (No3)
   2.8935e-08 prot_Q99735 [extracellular] + pmet_HMR_1050_REV [cytosol] → GSH [cytosol] + hepoxilin A3 [cytosol]
   Genes: MGST2

374. (reversible) (No4)
   2.8935e-08 prot_O43708 [extracellular] + pmet_HMR_1050_REV [cytosol] → GSH [cytosol] + hepoxilin A3 [cytosol]
   Genes: GSTZ1

375. (reversible) (No5)
   2.8935e-08 prot_P09488 [extracellular] + pmet_HMR_1050_REV [cytosol] → GSH [cytosol] + hepoxilin A3 [cytosol]
   Genes: GSTM1

376. (reversible) (No6)
   2.8935e-08 prot_O14880 [extracellular] + pmet_HMR_1050_REV [cytosol] → GSH [cytosol] + hepoxilin A3 [cytosol]
   Genes: MGST3

377. (reversible) (No7)
   2.8935e-08 prot_P78417 [extracellular] + pmet_HMR_1050_REV [cytosol] → GSH [cytosol] + hepoxilin A3 [cytosol]
   Genes: GSTO1

378. (reversible) (No8)
   2.8935e-08 prot_Q03013 [extracellular] + pmet_HMR_1050_REV [cytosol] → GSH [cytosol] + hepoxilin A3 [cytosol]
   Genes: GSTM4

379. (reversible) (No9)
   2.8935e-08 prot_O15217 [extracellular] + pmet_HMR_1050_REV [cytosol] → GSH [cytosol] + hepoxilin A3 [cytosol]
   Genes: GSTA4

380. (reversible) (No10)
   2.8935e-08 prot_Q9Y2Q3 [extracellular] + pmet_HMR_1050_REV [cytosol] → GSH [cytosol] + hepoxilin A3 [cytosol]
   Genes: GSTK1

381. (No2)
   2.0276e-07 prot_P09211 [extracellular] + pmet_HMR_1050 [cytosol] → hepoxilin A3-c [cytosol]
   Genes: GSTP1

382. (No3)
   2.0276e-07 prot_Q99735 [extracellular] + pmet_HMR_1050 [cytosol] → hepoxilin A3-c [cytosol]
   Genes: MGST2

383. (No4)
   2.0276e-07 prot_O43708 [extracellular] + pmet_HMR_1050 [cytosol] → hepoxilin A3-c [cytosol]
   Genes: GSTZ1

384. (No5)
   2.0276e-07 prot_P09488 [extracellular] + pmet_HMR_1050 [cytosol] → hepoxilin A3-c [cytosol]
   Genes: GSTM1

385. (No6)
   2.0276e-07 prot_O14880 [extracellular] + pmet_HMR_1050 [cytosol] → hepoxilin A3-c [cytosol]
   Genes: MGST3

386. (No7)
   2.0276e-07 prot_P78417 [extracellular] + pmet_HMR_1050 [cytosol] → hepoxilin A3-c [cytosol]
   Genes: GSTO1

387. (No8)
   2.0276e-07 prot_Q03013 [extracellular] + pmet_HMR_1050 [cytosol] → hepoxilin A3-c [cytosol]
   Genes: GSTM4

388. (No9)
   2.0276e-07 prot_O15217 [extracellular] + pmet_HMR_1050 [cytosol] → hepoxilin A3-c [cytosol]
   Genes: GSTA4

389. (No10)
   2.0276e-07 prot_Q9Y2Q3 [extracellular] + pmet_HMR_1050 [cytosol] → hepoxilin A3-c [cytosol]
   Genes: GSTK1

390. (No2)
   1.3275e-08 prot_P30041 [extracellular] + pmet_HMR_1043 [cytosol] → hepoxilin A3 [cytosol]
   Genes: PRDX6

391. (No3)
   3.0525e-06 prot_P36969 [extracellular] + pmet_HMR_1043 [cytosol] → hepoxilin A3 [cytosol]
   Genes: GPX4

392. (No4)
   4.1459e-07 prot_P18283 [extracellular] + pmet_HMR_1043 [cytosol] → hepoxilin A3 [cytosol]
   Genes: GPX2

393. (No5)
   4.1459e-07 prot_P07203 [extracellular] + pmet_HMR_1043 [cytosol] → hepoxilin A3 [cytosol]
   Genes: GPX1

394. (arm)
   12(S)-HPETE → pmet_HMR_1045  (extracellular)
   Genes: GPX7 or PRDX6 or GPX4 or GPX2 or GPX1

395. (No1)
   4.1459e-07 prot_Q96SL4 + pmet_HMR_1045 → hepoxilin A3  (extracellular)
   Genes: GPX7

396. (reversible) (arm)
   hepoxilin A3 → pmet_HMR_1045_REV  (extracellular)
   Genes: GPX7 or PRDX6 or GPX4 or GPX2 or GPX1

397. (reversible) (No1)
   4.1459e-07 prot_Q96SL4 + pmet_HMR_1045_REV → 12(S)-HPETE  (extracellular)
   Genes: GPX7

398. (reversible) (No2)
   1.3275e-08 prot_P30041 + pmet_HMR_1045_REV → 12(S)-HPETE  (extracellular)
   Genes: PRDX6

399. (reversible) (No3)
   3.0525e-06 prot_P36969 + pmet_HMR_1045_REV → 12(S)-HPETE  (extracellular)
   Genes: GPX4

400. (reversible) (No4)
   4.1459e-07 prot_P18283 + pmet_HMR_1045_REV → 12(S)-HPETE  (extracellular)
   Genes: GPX2

401. (reversible) (No5)
   4.1459e-07 prot_P07203 + pmet_HMR_1045_REV → 12(S)-HPETE  (extracellular)
   Genes: GPX1

402. (No2)
   1.3275e-08 prot_P30041 + pmet_HMR_1045 → hepoxilin A3  (extracellular)
   Genes: PRDX6

403. (No3)
   3.0525e-06 prot_P36969 + pmet_HMR_1045 → hepoxilin A3  (extracellular)
   Genes: GPX4

404. (No4)
   4.1459e-07 prot_P18283 + pmet_HMR_1045 → hepoxilin A3  (extracellular)
   Genes: GPX2

405. (No5)
   4.1459e-07 prot_P07203 + pmet_HMR_1045 → hepoxilin A3  (extracellular)
   Genes: GPX1

406. (arm)
   12(S)-HPETE → pmet_HMR_1048  (peroxisome)
   Genes: GPX7 or PRDX6 or GPX4 or GPX2 or GPX1

407. (No1)
   4.1459e-07 prot_Q96SL4 [extracellular] + pmet_HMR_1048 [peroxisome] → hepoxilin A3 [peroxisome]
   Genes: GPX7

408. (arm)
   GSH + hepoxilin A3 → pmet_HMR_1054  (peroxisome)
   Genes: MGST1 or GSTP1 or MGST2 or GSTZ1 or GSTM1 or MGST3 or GSTO1 or GSTM4 or GSTA4 or GSTK1

409. (No1)
   2.0276e-07 prot_P10620 [extracellular] + pmet_HMR_1054 [peroxisome] → hepoxilin A3-c [peroxisome]
   Genes: MGST1

410. (reversible) (arm)
   hepoxilin A3-c → pmet_HMR_1054_REV  (peroxisome)
   Genes: MGST1 or GSTP1 or MGST2 or GSTZ1 or GSTM1 or MGST3 or GSTO1 or GSTM4 or GSTA4 or GSTK1

411. (reversible) (No1)
   2.8935e-08 prot_P10620 [extracellular] + pmet_HMR_1054_REV [peroxisome] → GSH [peroxisome] + hepoxilin A3 [peroxisome]
   Genes: MGST1

412. (No1)
   H2O [peroxisome] + hepoxilin A3 [peroxisome] + 0.00020745 prot_P07099 [extracellular] → trioxilin A3 [peroxisome]
   Genes: EPHX1

413. (reversible) (No1)
   trioxilin A3 [peroxisome] + 0.00020745 prot_P07099 [extracellular] → H2O [peroxisome] + hepoxilin A3 [peroxisome]
   Genes: EPHX1

414. (reversible) (arm)
   hepoxilin A3 → pmet_HMR_1048_REV  (peroxisome)
   Genes: GPX7 or PRDX6 or GPX4 or GPX2 or GPX1

415. (reversible) (No1)
   4.1459e-07 prot_Q96SL4 [extracellular] + pmet_HMR_1048_REV [peroxisome] → 12(S)-HPETE [peroxisome]
   Genes: GPX7

416. (reversible) (No2)
   1.3275e-08 prot_P30041 [extracellular] + pmet_HMR_1048_REV [peroxisome] → 12(S)-HPETE [peroxisome]
   Genes: PRDX6

417. (reversible) (No3)
   3.0525e-06 prot_P36969 [extracellular] + pmet_HMR_1048_REV [peroxisome] → 12(S)-HPETE [peroxisome]
   Genes: GPX4

418. (reversible) (No4)
   4.1459e-07 prot_P18283 [extracellular] + pmet_HMR_1048_REV [peroxisome] → 12(S)-HPETE [peroxisome]
   Genes: GPX2

419. (reversible) (No5)
   4.1459e-07 prot_P07203 [extracellular] + pmet_HMR_1048_REV [peroxisome] → 12(S)-HPETE [peroxisome]
   Genes: GPX1

420. (reversible) (No2)
   2.8935e-08 prot_P09211 [extracellular] + pmet_HMR_1054_REV [peroxisome] → GSH [peroxisome] + hepoxilin A3 [peroxisome]
   Genes: GSTP1

421. (reversible) (No3)
   2.8935e-08 prot_Q99735 [extracellular] + pmet_HMR_1054_REV [peroxisome] → GSH [peroxisome] + hepoxilin A3 [peroxisome]
   Genes: MGST2

422. (reversible) (No4)
   2.8935e-08 prot_O43708 [extracellular] + pmet_HMR_1054_REV [peroxisome] → GSH [peroxisome] + hepoxilin A3 [peroxisome]
   Genes: GSTZ1

423. (reversible) (No5)
   2.8935e-08 prot_P09488 [extracellular] + pmet_HMR_1054_REV [peroxisome] → GSH [peroxisome] + hepoxilin A3 [peroxisome]
   Genes: GSTM1

424. (reversible) (No6)
   2.8935e-08 prot_O14880 [extracellular] + pmet_HMR_1054_REV [peroxisome] → GSH [peroxisome] + hepoxilin A3 [peroxisome]
   Genes: MGST3

425. (reversible) (No7)
   2.8935e-08 prot_P78417 [extracellular] + pmet_HMR_1054_REV [peroxisome] → GSH [peroxisome] + hepoxilin A3 [peroxisome]
   Genes: GSTO1

426. (reversible) (No8)
   2.8935e-08 prot_Q03013 [extracellular] + pmet_HMR_1054_REV [peroxisome] → GSH [peroxisome] + hepoxilin A3 [peroxisome]
   Genes: GSTM4

427. (reversible) (No9)
   2.8935e-08 prot_O15217 [extracellular] + pmet_HMR_1054_REV [peroxisome] → GSH [peroxisome] + hepoxilin A3 [peroxisome]
   Genes: GSTA4

428. (reversible) (No10)
   2.8935e-08 prot_Q9Y2Q3 [extracellular] + pmet_HMR_1054_REV [peroxisome] → GSH [peroxisome] + hepoxilin A3 [peroxisome]
   Genes: GSTK1

429. (No2)
   2.0276e-07 prot_P09211 [extracellular] + pmet_HMR_1054 [peroxisome] → hepoxilin A3-c [peroxisome]
   Genes: GSTP1

430. (No3)
   2.0276e-07 prot_Q99735 [extracellular] + pmet_HMR_1054 [peroxisome] → hepoxilin A3-c [peroxisome]
   Genes: MGST2

431. (No4)
   2.0276e-07 prot_O43708 [extracellular] + pmet_HMR_1054 [peroxisome] → hepoxilin A3-c [peroxisome]
   Genes: GSTZ1

432. (No5)
   2.0276e-07 prot_P09488 [extracellular] + pmet_HMR_1054 [peroxisome] → hepoxilin A3-c [peroxisome]
   Genes: GSTM1

433. (No6)
   2.0276e-07 prot_O14880 [extracellular] + pmet_HMR_1054 [peroxisome] → hepoxilin A3-c [peroxisome]
   Genes: MGST3

434. (No7)
   2.0276e-07 prot_P78417 [extracellular] + pmet_HMR_1054 [peroxisome] → hepoxilin A3-c [peroxisome]
   Genes: GSTO1

435. (No8)
   2.0276e-07 prot_Q03013 [extracellular] + pmet_HMR_1054 [peroxisome] → hepoxilin A3-c [peroxisome]
   Genes: GSTM4

436. (No9)
   2.0276e-07 prot_O15217 [extracellular] + pmet_HMR_1054 [peroxisome] → hepoxilin A3-c [peroxisome]
   Genes: GSTA4

437. (No10)
   2.0276e-07 prot_Q9Y2Q3 [extracellular] + pmet_HMR_1054 [peroxisome] → hepoxilin A3-c [peroxisome]
   Genes: GSTK1

438. (No2)
   1.3275e-08 prot_P30041 [extracellular] + pmet_HMR_1048 [peroxisome] → hepoxilin A3 [peroxisome]
   Genes: PRDX6

439. (No3)
   3.0525e-06 prot_P36969 [extracellular] + pmet_HMR_1048 [peroxisome] → hepoxilin A3 [peroxisome]
   Genes: GPX4

440. (No4)
   4.1459e-07 prot_P18283 [extracellular] + pmet_HMR_1048 [peroxisome] → hepoxilin A3 [peroxisome]
   Genes: GPX2

441. (No5)
   4.1459e-07 prot_P07203 [extracellular] + pmet_HMR_1048 [peroxisome] → hepoxilin A3 [peroxisome]
   Genes: GPX1

Subsystem: Arachidonic acid metabolism